Inositol phosphate metabolism in Coprococcus eutactus 2 (metagenomic species pangenome msp_0042)
Subsystem of Gut microbiome atlas model msp_0042, a genome-scale metabolic model of Coprococcus eutactus 2 (metagenomic species pangenome msp_0042). It holds 7 reactions.
The model file names no subsystems; reactions are grouped by the subsystem or pathway that their identifiers have in BiGG, VMH, KEGG or MetaCyc, so a group may be only a fragment of its pathway.

1. myo-Inositol 4-phosphate phosphahydrolase (rxn00882), EC 3.1.3.25
   H2O + Inositol 4-phosphate => Phosphate + H+ + L-Inositol  (cytosol)

2. 2,4,6/3,5-Pentahydroxycyclohexanone hydro-lyase (rxn02007), EC 4.2.1.44
   2-Inosose => H2O + DKDI  (cytosol)

3. rxn12147, EC 3.7.1.-, 3.7.1.22
   H2O + DKDI => H+ + 5-Deoxy glucuronic acid  (cytosol)

4. myo-Inositol-hexakisphosphate 6-phosphohydrolase (rxn02418), EC 3.1.3.26, 3.1.3.62
   H2O + Phytate => Phosphate + H+ + Inositol 1,2,3,5,6-pentakisphosphate  (cytosol)

5. 1-Phosphatidyl-D-myo-inositol inositolphosphohydrolase (rxn06362), EC 3.1.4.3, 4.6.1.13
   H2O + 1-Phosphatidyl-myo-inositol => Inositol 1-phosphate + 1,2-Diacyl-sn-glycerol  (cytosol)

6. myo-Inositol 1-phosphate phosphahydrolase (rxn00881), EC 3.1.3.25
   H2O + Inositol 1-phosphate => Phosphate + H+ + L-Inositol  (cytosol)

7. ATP:1-Phosphatidyl-1D-myo-inositol 4-phosphotransferase (rxn06365), EC 2.7.1.67
   ATP + 1-Phosphatidyl-myo-inositol => ADP + Phosphatidylinositol 4-phosphate  (cytosol)